Lipids in Pseudomonas putida KT2440
Subsystem of MD3 (SystemsBioinformatics/pub-data), a genome-scale metabolic model of Pseudomonas putida KT2440. It holds 18 reactions and 3 genes.

1. Acyl-CoA dehydrogenase (butanoyl-CoA), EC 1.3.1.44, 1.3.99.2
   Crotonoyl-CoA + H+ + NADH <=> Butanoyl-CoA + NAD+  (cytosol)
   Genes: PP_3226

2. Acyl CoA dehydrogenase  2 methylbutnoyl CoA, EC 1.3.99.2
   2 2-Methylbutanoyl-CoA + O2 => 2 Trans-2-Methylbut-2-enoyl-CoA + 2 H2O  (cytosol)
   Genes: PP_3226

3. Acyl CoA dehydrogenase  isobutyryl CoA, EC 1.3.99.2
   2 Isobutyryl-CoA + O2 => 2 2-Methylprop-2-enoyl-CoA + 2 H2O  (cytosol)
   Genes: PP_3226

4. [acyl-carrier-protein] phosphodiesterase, EC 3.1.4.14
   Acyl carrier protein + H2O => Apoprotein + H+ + Pantetheine 4'-phosphate  (cytosol)
   Genes: PP_4538

5. Fatty acid  CoA ligase  tetradecanoate
   ATP + CoA + Tetradecanoate (n-C14:0) <=> AMP + Diphosphate + Tetradecanoyl-CoA (n-C14:0CoA)  (cytosol)
   Genes: PP_3458

6. Fatty acid  CoA ligase  Iso C140
   ATP + CoA + Fatty acid (Iso-C14:0) <=> AMP + Iso C140 CoA + Diphosphate  (cytosol)
   Genes: PP_3458

7. Fatty acid  CoA ligase  anteiso C150
   ATP + CoA + Fatty acid (Anteiso-C15:0) <=> AMP + Anteiso C150 CoA + Diphosphate  (cytosol)
   Genes: PP_3458

8. Fatty acid  CoA ligase  Iso C150
   ATP + CoA + Fatty acid (Iso-C15:0) <=> AMP + Iso C150 CoA + Diphosphate  (cytosol)
   Genes: PP_3458

9. Fatty acid  CoA ligase  hexadecanoate, EC 6.2.1.3
   ATP + CoA + Hexadecanoate (n-C16:0) <=> AMP + Palmitoyl-CoA (n-C16:0CoA) + Diphosphate  (cytosol)
   Genes: PP_3458

10. Fatty acid  CoA ligase  Iso C160
   ATP + CoA + Fatty acid (iso-C16:0) <=> AMP + Iso C160 CoA + Diphosphate  (cytosol)
   Genes: PP_3458

11. Fatty acid  CoA ligase  hexadecenoate
   ATP + CoA + Hexadecenoate (n-C16:1) <=> AMP + Hexadecenoyl-CoA (n-C16:1CoA) + Diphosphate  (cytosol)
   Genes: PP_3458

12. Fatty acid  CoA ligase  Iso C161
   ATP + CoA + Fatty acid (Iso-C16:1) <=> AMP + Iso C161 CoA + Diphosphate  (cytosol)
   Genes: PP_3458

13. Fatty acid  CoA ligase  anteiso C170
   ATP + CoA + Fatty acid (Anteiso-C17:0) <=> AMP + Anteiso C170 CoA + Diphosphate  (cytosol)
   Genes: PP_3458

14. Fatty acid  CoA ligase  Iso C170
   ATP + CoA + Fatty acid (Iso-C17:0) <=> AMP + Iso C170 CoA + Diphosphate  (cytosol)
   Genes: PP_3458

15. Fatty acid  CoA ligase  anteiso C171
   ATP + CoA + Fatty acid (Anteiso-C17:1) <=> AMP + Anteiso C171 CoA + Diphosphate  (cytosol)
   Genes: PP_3458

16. Fatty acid  CoA ligase  Iso C171
   ATP + CoA + Fatty acid (Iso-C17:1) <=> AMP + Iso C171 CoA + Diphosphate  (cytosol)
   Genes: PP_3458

17. Fatty acid  CoA ligase  octadecanoate, EC 6.2.1.3
   ATP + CoA + Octadecanoate (n-C18:0) <=> AMP + Diphosphate + Stearyl CoA n C180CoA  (cytosol)
   Genes: PP_3458

18. Fatty acid  CoA ligase  octadecenoate
   ATP + CoA + Octadecenoate (n-C18:1) <=> AMP + Octadecenoyl-CoA (n-C18:1CoA) + Diphosphate  (cytosol)
   Genes: PP_3458

Genes: PP_3226, PP_4538, PP_3458